One subsystem of Leptolyngbya_sp.O-77 (paromita98/RECONSTRUCTION-OF-GENOME-SCALE-METABOLIC-MODEL), a genome-scale metabolic model of an organism or community that the file does not name: 80 reactions and 13 genes.

1. 2,5-dioxopentanoate:NADP+ 5-oxidoreductase, EC 1.2.1.26
   H2O + NADP + 2,5-Dioxopentanoate ⇌ 2 H+ + 2-Oxoglutarate + NADPH  (cytosol)
   Genes: NZ_AP017367_1_1610147_1608759 or NZ_AP017367_1_2937659_2939098 or NZ_AP017367_1_3377048_3378463 or NZ_AP017367_1_3406301_3404772 or NZ_AP017367_1_834829_833447
   KEGG R00264; MetaNetX MNXR106443

2. Ethanol:NAD+ oxidoreductase, EC 1.1.1.1
   NAD + Ethanol ⇌ H+ + NADH + Acetaldehyde  (cytosol)
   Genes: NZ_AP017367_1_4647411_4644808
   KEGG R00754; MetaNetX MNXR95725

3. Acetaldehyde:NAD+ oxidoreductase, EC 1.2.1.5
   H2O + NAD + Acetaldehyde → 2 H+ + NADH + Acetate  (cytosol)
   Genes: NZ_AP017367_1_1610147_1608759 or NZ_AP017367_1_2937653_2939086 or NZ_AP017367_1_3377051_3378466 or NZ_AP017367_1_3406301_3404772 or NZ_AP017367_1_834829_833447
   KEGG R00710; MetaNetX MNXR95749

4. 3-aminopropanal:NAD+ oxidoreductase, EC 1.2.1.5
   2 H+ + NADH + beta-Alanine ⇌ H2O + NAD + 3-Aminopropanal  (cytosol)
   Genes: NZ_AP017367_1_1610147_1608759 or NZ_AP017367_1_2937653_2939086 or NZ_AP017367_1_3377051_3378466 or NZ_AP017367_1_3406301_3404772 or NZ_AP017367_1_834844_833453
   KEGG R00904; MetaNetX MNXR95748

5. Glycerol:NAD+ oxidoreductase, EC 1.1.1.1
   NAD + Glycerol ⇌ H+ + NADH + D-Glyceraldehyde  (cytosol)
   Genes: NZ_AP017367_1_4647411_4644808
   KEGG R01036; MetaNetX MNXR95709

6. D-Glyceraldehyde:NAD+ oxidoreductase, EC 1.2.1.3, 1.1.1.70
   H2O + NAD + D-Glyceraldehyde → 2 H+ + NADH + Glycerate  (cytosol)
   Genes: NZ_AP017367_1_1610147_1608759 or NZ_AP017367_1_2937653_2939086 or NZ_AP017367_1_3377048_3378463 or NZ_AP017367_1_3406301_3404772 or NZ_AP017367_1_834829_833447
   KEGG R01752; MetaNetX MNXR100310

7. Butanoate:CoA ligase (AMP-forming), EC 6.2.1.2, 6.2.1.3
   ATP + CoA + Butyrate → PPi + H+ + AMP + Butyryl-CoA  (cytosol)
   Genes: NZ_AP017367_1_2399742_2401505
   KEGG R01176; MetaNetX MNXR106852

8. hexadecanoyl-CoA:NADP+ trans-2-oxidoreductase, EC 1.3.1.38
   H+ + NADPH + (2E)-Hexadecenoyl-CoA → NADP + Palmitoyl-CoA  (cytosol)
   Genes: NZ_AP017367_1_322908_323666
   KEGG R01278; MetaNetX MNXR95375

9. Palmitate:CoA ligase (AMP-forming), EC 6.2.1.2, 6.2.1.3
   ATP + CoA + Palmitate → PPi + H+ + AMP + Palmitoyl-CoA  (cytosol)
   Genes: NZ_AP017367_1_2399742_2401505
   KEGG R01280; MetaNetX MNXR99153

10. 4-Aminobutyraldehyde:NAD+ oxidoreductase, EC 1.2.1.3, 1.1.1.70
   H2O + NADP + 4-Aminobutanal → 2 H+ + NADPH + GABA  (cytosol)
   Genes: NZ_AP017367_1_1610147_1608759 or NZ_AP017367_1_2937653_2939086 or NZ_AP017367_1_3377048_3378463 or NZ_AP017367_1_3406301_3404772 or NZ_AP017367_1_834829_833447
   KEGG R01986; MetaNetX MNXR94991

11. Retinol:NAD+ oxidoreductase, EC 1.1.1.1
   NAD + Retinol ⇌ H+ + NADH + Retinal  (cytosol)
   Genes: NZ_AP017367_1_4647411_4644808
   KEGG R02124; MetaNetX MNXR103439

12. Propane-1,3-diol:NAD+ 1-oxidoreductase, EC 1.1.1.1
   H+ + NADH + Propanal ⇌ NAD + Optal  (cytosol)
   Genes: NZ_AP017367_1_4647411_4644808
   KEGG R02377; MetaNetX MNXR95727

13. 4-aminobutanal:NAD+ 1-oxidoreductase, EC 1.2.1.19, 1.5.1.35
   H2O + NAD + 4-Aminobutanal → 2 H+ + NADH + GABA  (cytosol)
   Genes: NZ_AP017367_1_1610147_1608759 or NZ_AP017367_1_2937653_2939086 or NZ_AP017367_1_3377048_3378463 or NZ_AP017367_1_3406301_3404772 or NZ_AP017367_1_834844_833453
   KEGG R02549; MetaNetX MNXR95191

14. Phenylethylalcohol:NAD+ oxidoreductase, EC 1.1.1.1
   NAD + 2-phenylethanol ⇌ H+ + NADH + alpha-Tolualdehyde  (cytosol)
   Genes: NZ_AP017367_1_4647411_4644808
   KEGG R02611; MetaNetX MNXR95722

15. Indole-3-acetaldehyde:NAD+ oxidoreductase, EC 1.2.1.3, 1.1.1.70
   H2O + NAD + Indoleacetaldehyde ⇌ 2 H+ + NADH + Indoleacetate  (cytosol)
   Genes: NZ_AP017367_1_1610147_1608759 or NZ_AP017367_1_2937653_2939086 or NZ_AP017367_1_3377048_3378463 or NZ_AP017367_1_3406301_3404772 or NZ_AP017367_1_834829_833447
   KEGG R02678; MetaNetX MNXR95744

16. 2-Propyn-1-al:NAD+ oxidoreductase, EC 1.2.1.3, 1.1.1.70
   H2O + NAD + 2-Propyn-1-al ⇌ 2 H+ + NADH + Propynoate  (cytosol)
   Genes: NZ_AP017367_1_1610147_1608759 or NZ_AP017367_1_2937653_2939086 or NZ_AP017367_1_3377048_3378463 or NZ_AP017367_1_3406301_3404772 or NZ_AP017367_1_834829_833447
   KEGG R02940; MetaNetX MNXR107839

17. D-Glucuronolactone:NAD+ oxidoreductase, EC 1.2.1.3, 1.1.1.70
   2 H2O + NAD + Glucurone → 3 H+ + NADH + D-Glucarate  (cytosol)
   Genes: NZ_AP017367_1_1610147_1608759 or NZ_AP017367_1_2937653_2939086 or NZ_AP017367_1_3377048_3378463 or NZ_AP017367_1_3406301_3404772 or NZ_AP017367_1_834829_833447
   KEGG R02957; MetaNetX MNXR95753

18. 4-Trimethylammoniobutanal:NAD+ 1-oxidoreductase, EC 1.2.1.47
   H2O + NAD + 4-Trimethylammoniobutanal ⇌ 2 H+ + NADH + gamma-butyrobetaine  (cytosol)
   Genes: NZ_AP017367_1_1610186_1608744 or NZ_AP017367_1_2937653_2939086 or NZ_AP017367_1_3377036_3378457 or NZ_AP017367_1_3406301_3404772 or NZ_AP017367_1_834829_833447
   KEGG R03283; MetaNetX MNXR108074

19. 3,4-Dihydroxyphenylacetaldehyde:NAD+ oxidoreductase, EC 1.2.1.5
   H2O + NAD + Protocatechuatealdehyde ⇌ 2 H+ + NADH + Homoprotocatechuate  (cytosol)
   Genes: NZ_AP017367_1_1610147_1608759 or NZ_AP017367_1_2937653_2939086 or NZ_AP017367_1_3377051_3378466 or NZ_AP017367_1_3406301_3404772 or NZ_AP017367_1_834844_833453
   KEGG R03300; MetaNetX MNXR94831

20. trans-Oct-2-enoyl-CoA reductase, EC 1.3.1.38
   H+ + NADPH + (2E)-Octenoyl-CoA → NADP + Octanoyl-CoA  (cytosol)
   Genes: NZ_AP017367_1_322908_323666
   KEGG R03776; MetaNetX MNXR95371

21. trans-Dodec-2-enoyl-CoA reductase, EC 1.3.1.38
   H+ + NADPH + (2E)-Dodecenoyl-CoA → NADP + Lauroyl-CoA  (cytosol)
   Genes: NZ_AP017367_1_322908_323666
   KEGG R03856; MetaNetX MNXR95373

22. (S)-Methylmalonate semialdehyde:NAD+ oxidoreductase, EC 1.2.1.3, 1.1.1.70
   H2O + NAD + 3-Oxo-2-methylpropanoate ⇌ 2 H+ + NADH + Methylmalonate  (cytosol)
   Genes: NZ_AP017367_1_1610147_1608759 or NZ_AP017367_1_2937653_2939086 or NZ_AP017367_1_3377048_3378463 or NZ_AP017367_1_3406301_3404772 or NZ_AP017367_1_834829_833447

23. trans-Tetradec-2-enoyl-CoA reductase, EC 1.3.1.38
   H+ + NADPH + (2E)-Tetradecenoyl-CoA → NADP + Myristoyl-CoA  (cytosol)
   Genes: NZ_AP017367_1_322908_323666
   KEGG R03989; MetaNetX MNXR95374

24. Imidazole acetaldehyde:NAD+ oxidoreductase, EC 1.2.1.3, 1.1.1.70
   H2O + NAD + Imidazole acetaldehyde ⇌ 2 H+ + NADH + 4-Imidazoleacetate  (cytosol)
   Genes: NZ_AP017367_1_1610147_1608759 or NZ_AP017367_1_2937653_2939086 or NZ_AP017367_1_3377048_3378463 or NZ_AP017367_1_3406301_3404772 or NZ_AP017367_1_834829_833447
   KEGG R04065; MetaNetX MNXR95745

25. 4-Hydroxyphenylethanol:NAD+ oxidoreductase, EC 1.1.1.1
   NAD + Tyrosol ⇌ H+ + NADH + 4-Hydroxyphenylacetaldehyde  (cytosol)
   Genes: NZ_AP017367_1_4647411_4644808
   KEGG R04304; MetaNetX MNXR108795

26. trans-Dec-2-enoyl-CoA reductase, EC 1.3.1.38
   H+ + NADPH + (2E)-Decenoyl-CoA → NADP + Decanoyl-CoA  (cytosol)
   Genes: NZ_AP017367_1_322908_323666
   KEGG R04753; MetaNetX MNXR109094

27. rxn03282, EC 1.1.1.1
   NAD + 5beta-Cholestane-3alpha,7alpha,26-triol ⇌ H+ + NADH + 3alpha,7alpha-Dihydroxy-5beta-cholestan-26-al  (cytosol)
   Genes: NZ_AP017367_1_4647411_4644808
   KEGG R04805; MetaNetX MNXR109129

28. 3alpha,7alpha-Dihydroxy-5beta-cholestan-26-al:NAD+ oxidoreductase, EC 1.2.1.3, 1.1.1.70
   H2O + NAD + 3alpha,7alpha-Dihydroxy-5beta-cholestan-26-al ⇌ 2 H+ + NADH + 3alpha,7alpha-Dihydroxy-5beta-cholestanate  (cytosol)
   Genes: NZ_AP017367_1_1610147_1608759 or NZ_AP017367_1_2937653_2939086 or NZ_AP017367_1_3377048_3378463 or NZ_AP017367_1_3406301_3404772 or NZ_AP017367_1_834829_833447
   KEGG R04506; MetaNetX MNXR108934

29. 3,4-Dihydroxyphenylethyleneglycol:NAD+ oxidoreductase, EC 1.1.1.1
   NAD + 3,4-Dihydroxyphenylethyleneglycol ⇌ H+ + NADH + 3,4-Dihydroxymandelaldehyde  (cytosol)
   Genes: NZ_AP017367_1_4647411_4644808
   KEGG R04880; MetaNetX MNXR94833

30. 3,4-Dihydroxymandelaldehyde:NAD+ oxidoreductase, EC 1.2.1.5
   H2O + NAD + 3,4-Dihydroxymandelaldehyde ⇌ 2 H+ + NADH + Dihydroxymandelic acid  (cytosol)
   Genes: NZ_AP017367_1_1610147_1608759 or NZ_AP017367_1_2937653_2939086 or NZ_AP017367_1_3377051_3378466 or NZ_AP017367_1_3406301_3404772 or NZ_AP017367_1_834829_833447
   KEGG R04882; MetaNetX MNXR109188

31. 3-Methoxy-4-hydroxyphenylglycolaldehyde:NAD+ oxidoreductase, EC 1.2.1.5
   H2O + NAD + 3-Methoxy-4-hydroxyphenylglycolaldehyde ⇌ 2 H+ + NADH + Vanillylmandelic acid  (cytosol)
   Genes: NZ_AP017367_1_1610147_1608759 or NZ_AP017367_1_2937653_2939086 or NZ_AP017367_1_3377051_3378466 or NZ_AP017367_1_3406301_3404772 or NZ_AP017367_1_834829_833447
   KEGG R04891; MetaNetX MNXR109196

32. 5-Hydroxyindoleacetaldehyde:NAD+ oxidoreductase, EC 1.2.1.3, 1.1.1.70
   H2O + NAD + 5-Hydroxyindoleacetaldehyde ⇌ 2 H+ + NADH + 5-Hydroxyindoleacetate  (cytosol)
   Genes: NZ_AP017367_1_1610147_1608759 or NZ_AP017367_1_2937653_2939086 or NZ_AP017367_1_3377048_3378463 or NZ_AP017367_1_3406301_3404772 or NZ_AP017367_1_834829_833447
   KEGG R04903; MetaNetX MNXR109205

33. N4-Acetylaminobutanal:NAD+ oxidoreductase, EC 1.2.1.3, 1.1.1.70
   H2O + NAD + N4-Acetylaminobutanal ⇌ 2 H+ + NADH + 4-Acetamidobutanoate  (cytosol)
   Genes: NZ_AP017367_1_1610147_1608759 or NZ_AP017367_1_2937653_2939086 or NZ_AP017367_1_3377048_3378463 or NZ_AP017367_1_3406301_3404772 or NZ_AP017367_1_834829_833447
   KEGG R05050; MetaNetX MNXR101805

34. Chloroacetaldehyde:NAD+ oxidoreductase, EC 1.2.1.3, 1.1.1.70
   H2O + NAD + 2-Chloroethanal ⇌ 2 H+ + NADH + Chloroacetic acid  (cytosol)
   Genes: NZ_AP017367_1_1610147_1608759 or NZ_AP017367_1_2937653_2939086 or NZ_AP017367_1_3377048_3378463 or NZ_AP017367_1_3406301_3404772 or NZ_AP017367_1_834829_833447
   KEGG R05286; MetaNetX MNXR109457

35. 3-Methylbutanol:NAD(P) oxidoreductase, EC 1.1.1.1
   NAD + Isoamyl alcohol ⇌ H+ + NADH + 3-Methylbutanal  (cytosol)
   Genes: NZ_AP017367_1_4647411_4644808
   MetaNetX MNXR95720

36. Aldehyde:NAD+ oxidoreductase, EC 1.2.1.3, 1.1.1.70
   H2O + NAD + Perillaldehyde ⇌ 2 H+ + NADH + Perillic acid  (cytosol)
   Genes: NZ_AP017367_1_1610147_1608759 or NZ_AP017367_1_2937653_2939086 or NZ_AP017367_1_3377048_3378463 or NZ_AP017367_1_3406301_3404772 or NZ_AP017367_1_834829_833447
   KEGG R06366; MetaNetX MNXR110183

37. 1-hydroxymethylnaphthalene:NAD+ oxidoreductase, EC 1.1.1.1
   NAD + 1-Naphthalenemethanol ⇌ H+ + NADH + 1-Naphthaldehyde  (cytosol)
   Genes: NZ_AP017367_1_4647411_4644808
   KEGG R06917; MetaNetX MNXR110642

38. (2-naphthyl)methanol:NAD+ oxidoreductase, EC 1.1.1.1
   NAD + (2-Naphthyl)methanol ⇌ H+ + NADH + 2-Naphthaldehyde  (cytosol)
   Genes: NZ_AP017367_1_4647411_4644808
   KEGG R06927; MetaNetX MNXR110652

39. trans-Hex-2-enoyl-CoA reductase, EC 1.3.1.38
   H+ + NADPH + (2E)-Hexenoyl-CoA → NADP + Hexanoyl-CoA  (cytosol)
   Genes: NZ_AP017367_1_322908_323666
   KEGG R06985; MetaNetX MNXR110699

40. Trichloroethanol:NAD+ oxidoreductase, EC 1.1.1.1
   H+ + NADH + Chloral hydrate → H2O + NAD + Trichloroethanol  (cytosol)
   Genes: NZ_AP017367_1_4647411_4644808
   KEGG R07105; MetaNetX MNXR110813

41. FACOAL140(ISO), EC 6.2.1.2, 6.2.1.3
   ATP + CoA + fa1 → PPi + AMP + fa1coa  (cytosol)
   Genes: NZ_AP017367_1_2399742_2401505

42. FACOAL150(anteiso), EC 6.2.1.2, 6.2.1.3
   ATP + CoA + fa4 → PPi + AMP + fa4coa  (cytosol)
   Genes: NZ_AP017367_1_2399742_2401505

43. FACOAL150(ISO), EC 6.2.1.2, 6.2.1.3
   ATP + CoA + fa3 → PPi + AMP + fa3coa  (cytosol)
   Genes: NZ_AP017367_1_2399742_2401505

44. FACOAL160(ISO), EC 6.2.1.2, 6.2.1.3
   ATP + CoA + fa6 → PPi + AMP + fa6coa  (cytosol)
   Genes: NZ_AP017367_1_2399742_2401505

45. FACOAL170(anteiso), EC 6.2.1.2, 6.2.1.3
   ATP + CoA + fa12 → PPi + AMP + fa12coa  (cytosol)
   Genes: NZ_AP017367_1_2399742_2401505

46. FACOAL170(ISO), EC 6.2.1.2, 6.2.1.3
   ATP + CoA + fa11 → PPi + AMP + fa11coa  (cytosol)
   Genes: NZ_AP017367_1_2399742_2401505

47. acyl-coenzyme A ligase, EC 6.2.1.2, 6.2.1.3
   ATP + CoA + Myristic acid → PPi + H+ + AMP + Myristoyl-CoA  (cytosol)
   Genes: NZ_AP017367_1_2399742_2401505

48. rxn07575, EC 1.3.1.38
   NADPH + (2E)-Octadecenoyl-CoA → NADP + strcoa  (cytosol)
   Genes: NZ_AP017367_1_322908_323666
   KEGG R07761; MetaNetX MNXR97895

49. fatty-acid-CoA ligase (decanoate transport via vectoral Co-A coupling), EC 6.2.1.2, 6.2.1.3
   ATP [cytosol] + CoA [cytosol] + H+ [extracellular space] + Decanoate [extracellular space] → PPi [cytosol] + 2 H+ [cytosol] + AMP [cytosol] + Decanoyl-CoA [cytosol]
   Genes: NZ_AP017367_1_2399742_2401505

50. fatty-acid-CoA ligase (dodecanoate transport via vectoral Co-A coupling), EC 6.2.1.2, 6.2.1.3
   ATP [cytosol] + CoA [cytosol] + H+ [extracellular space] + ddca [extracellular space] → PPi [cytosol] + 2 H+ [cytosol] + AMP [cytosol] + Lauroyl-CoA [cytosol]
   Genes: NZ_AP017367_1_2399742_2401505

51. fatty-acid-CoA ligase (tetradecanoate transport via vectoral Co-A coupling), EC 6.2.1.2, 6.2.1.3
   ATP [cytosol] + CoA [cytosol] + H+ [extracellular space] + Myristic acid [extracellular space] → PPi [cytosol] + 2 H+ [cytosol] + AMP [cytosol] + Myristoyl-CoA [cytosol]
   Genes: NZ_AP017367_1_2399742_2401505

52. fatty-acid-CoA ligase (tetradecenoate transport via vectoral Co-A coupling), EC 6.2.1.2, 6.2.1.3
   ATP [cytosol] + CoA [cytosol] + H+ [extracellular space] + tetradecenoate [extracellular space] → PPi [cytosol] + H+ [cytosol] + AMP [cytosol] + Tetradecenoyl-CoA [cytosol]
   Genes: NZ_AP017367_1_2399742_2401505

53. fatty-acid-CoA ligase (hexadecanoate transport via vectoral Co-A coupling), EC 6.2.1.2, 6.2.1.3
   ATP [cytosol] + CoA [cytosol] + H+ [extracellular space] + Palmitate [extracellular space] → PPi [cytosol] + 2 H+ [cytosol] + AMP [cytosol] + Palmitoyl-CoA [cytosol]
   Genes: NZ_AP017367_1_2399742_2401505

54. fatty-acid-CoA ligase (hexadecenoate transport via vectoral Co-A coupling), EC 6.2.1.2, 6.2.1.3
   ATP [cytosol] + CoA [cytosol] + H+ [extracellular space] + hexadecenoate [extracellular space] → PPi [cytosol] + H+ [cytosol] + AMP [cytosol] + Hexadecenoyl-CoA [cytosol]
   Genes: NZ_AP017367_1_2399742_2401505

55. fatty-acid-CoA ligase (octadecanoate transport via vectoral Co-A coupling), EC 6.2.1.2, 6.2.1.3
   ATP [cytosol] + CoA [cytosol] + H+ [extracellular space] + ocdca [extracellular space] → PPi [cytosol] + 2 H+ [cytosol] + AMP [cytosol] + strcoa [cytosol]
   Genes: NZ_AP017367_1_2399742_2401505

56. fatty-acid-CoA ligase (octadecenoate transport via vectoral Co-A coupling), EC 6.2.1.2, 6.2.1.3
   ATP [cytosol] + CoA [cytosol] + H+ [extracellular space] + octadecenoate [extracellular space] → PPi [cytosol] + H+ [cytosol] + AMP [cytosol] + Octadecenoyl-CoA [cytosol]
   Genes: NZ_AP017367_1_2399742_2401505

57. fatty-acid-CoA ligase (hexanoate transport via vectoral Co-A coupling), EC 6.2.1.2, 6.2.1.3
   ATP [cytosol] + CoA [cytosol] + H+ [extracellular space] + Hexanoate [extracellular space] → PPi [cytosol] + 2 H+ [cytosol] + AMP [cytosol] + Hexanoyl-CoA [cytosol]
   Genes: NZ_AP017367_1_2399742_2401505

58. fatty-acid-CoA ligase (octanoate transport via vectoral Co-A coupling), EC 6.2.1.2, 6.2.1.3
   ATP [cytosol] + CoA [cytosol] + H+ [extracellular space] + octanoate [extracellular space] → PPi [cytosol] + 2 H+ [cytosol] + AMP [cytosol] + Octanoyl-CoA [cytosol]
   Genes: NZ_AP017367_1_2399742_2401505

59. fatty-acid--CoA ligase (octadecynoate), EC 6.2.1.2, 6.2.1.3
   ATP + CoA + octadecynoate → PPi + AMP + Octadecynoyl-CoA  (cytosol)
   Genes: NZ_AP017367_1_2399742_2401505

60. acyl-coenzyme A ligase, EC 6.2.1.2, 6.2.1.3
   ATP + CoA + ocdca → PPi + H+ + AMP + strcoa  (cytosol)
   Genes: NZ_AP017367_1_2399742_2401505
   MetaNetX MNXR99164

61. acyl-coenzyme A ligase, EC 6.2.1.2, 6.2.1.3
   ATP + CoA + ddca → PPi + H+ + AMP + Lauroyl-CoA  (cytosol)
   Genes: NZ_AP017367_1_2399742_2401505
   MetaNetX MNXR120051

62. fatty-acid--CoA ligase (decanoate), peroxisomal, EC 6.2.1.2, 6.2.1.3
   ATP + CoA + Decanoate → PPi + H+ + AMP + Decanoyl-CoA  (cytosol)
   Genes: NZ_AP017367_1_2399742_2401505
   MetaNetX MNXR118203

63. 1-octanal dehydrogenase (NAD+), EC 1.2.1.3, 1.1.1.70
   H2O + NAD + octanal ⇌ 2 H+ + NADH + octanoate  (cytosol)
   Genes: NZ_AP017367_1_1610147_1608759 or NZ_AP017367_1_2937653_2939086 or NZ_AP017367_1_3377048_3378463 or NZ_AP017367_1_3406301_3404772 or NZ_AP017367_1_834829_833447
   MetaNetX MNXR95760

64. octanoyl-CoA ligase, EC 6.2.1.2, 6.2.1.3
   ATP + CoA + octanoate → PPi + H+ + AMP + Octanoyl-CoA  (cytosol)
   Genes: NZ_AP017367_1_2399742_2401505
   MetaNetX MNXR99205

65. fatty aldehyde dehydrogenase, EC 1.2.1.3, 1.1.1.70
   H2O + NAD + 1-Octanal ⇌ 2 H+ + NADH + octanoate  (cytosol)
   Genes: NZ_AP017367_1_1610147_1608759 or NZ_AP017367_1_2937653_2939086 or NZ_AP017367_1_3377048_3378463 or NZ_AP017367_1_3406301_3404772 or NZ_AP017367_1_834829_833447

66. fatty-acid--CoA ligase (Iso-C16:1), EC 6.2.1.2, 6.2.1.3
   ATP + CoA + Fatty acid (Iso-C16:1) ⇌ PPi + H+ + AMP + Iso-C16:1 CoA  (cytosol)
   Genes: NZ_AP017367_1_2399742_2401505

67. fatty-acid--CoA ligase (anteiso-C17:1), EC 6.2.1.2, 6.2.1.3
   ATP + CoA + Fatty acid (Anteiso-C17:1) ⇌ PPi + H+ + AMP + Anteiso-C17:1 CoA  (cytosol)
   Genes: NZ_AP017367_1_2399742_2401505

68. fatty-acid--CoA ligase (Iso-C17:1), EC 6.2.1.2, 6.2.1.3
   ATP + CoA + Fatty acid (Iso-C17:1) ⇌ PPi + H+ + AMP + Iso-C17:1 CoA  (cytosol)
   Genes: NZ_AP017367_1_2399742_2401505

69. fatty-acid--CoA ligase (Iso-C14:0), EC 6.2.1.2, 6.2.1.3
   ATP + CoA + fa1 → PPi + AMP + Iso-C14:0 CoA  (cytosol)
   Genes: NZ_AP017367_1_2399742_2401505

70. fatty-acid--CoA ligase (anteiso-C15:0), EC 6.2.1.2, 6.2.1.3
   ATP + CoA + fa4 → PPi + AMP + Anteiso-C15:0 CoA  (cytosol)
   Genes: NZ_AP017367_1_2399742_2401505

71. fatty-acid--CoA ligase (Iso-C15:0), EC 6.2.1.2, 6.2.1.3
   ATP + CoA + fa3 → PPi + AMP + Iso-C15:0 CoA  (cytosol)
   Genes: NZ_AP017367_1_2399742_2401505

72. fatty-acid--CoA ligase (Iso-C16:0), EC 6.2.1.2, 6.2.1.3
   ATP + CoA + fa6 → PPi + AMP + Iso-C16:0 CoA  (cytosol)
   Genes: NZ_AP017367_1_2399742_2401505

73. fatty-acid--CoA ligase (Iso-C17:0), EC 6.2.1.2, 6.2.1.3
   ATP + CoA + fa11 → PPi + AMP + Iso-C17:0 CoA  (cytosol)
   Genes: NZ_AP017367_1_2399742_2401505

74. alcophosphamide:NAD+ oxidoreductase, EC 1.1.1.1
   H+ + NADH + Aldophosphamide ⇌ NAD + Alcophosphamide  (cytosol)
   Genes: NZ_AP017367_1_4647411_4644808
   KEGG R08281; MetaNetX MNXR111836

75. 2-phenyl-1,3-propanediol monocarbamate:NAD+ oxidoreductase, EC 1.1.1.1
   NAD + 2-Phenyl-1,3-propanediol monocarbamate ⇌ H+ + NADH + 3-Carbamoyl-2-phenylpropionaldehyde  (cytosol)
   Genes: NZ_AP017367_1_4647411_4644808
   KEGG R08306; MetaNetX MNXR111858

76. 4-hydroxy-5-phenyltetrahydro-1,3-oxazin-2-one:NAD+ oxidoreductase, EC 1.1.1.1
   NAD + 4-Hydroxy-5-phenyltetrahydro-1,3-oxazin-2-one ⇌ H+ + NADH + 5-Phenyl-1,3-oxazinane-2,4-dione  (cytosol)
   Genes: NZ_AP017367_1_4647411_4644808
   KEGG R08310; MetaNetX MNXR111862

77. acyl coa transferase (c18:1(c9)), EC 6.2.1.2, 6.2.1.3
   ATP + CoA + Oleate → PPi + H+ + AMP + cis-octadec-9-enoyl-coa  (cytosol)
   Genes: NZ_AP017367_1_2399742_2401505
   MetaNetX MNXR122919

78. trans-3-Chloro-2-propene-1-ol:NAD+ oxidoreductase, EC 1.1.1.1
   NAD + trans-3-Chloro-2-propene-1-ol ⇌ H+ + NADH + 3-Chloroallyl aldehyde  (cytosol)
   Genes: NZ_AP017367_1_4647411_4644808
   KEGG R05233; MetaNetX MNXR109409

79. cis-3-Chloro-2-propene-1-ol:NAD+ oxidoreductase, EC 1.1.1.1
   NAD + cis-3-Chloro-2-propene-1-ol ⇌ H+ + NADH + cis-3-Chloroallyl aldehyde  (cytosol)
   Genes: NZ_AP017367_1_4647411_4644808
   KEGG R05234; MetaNetX MNXR109410

80. 3-Butyn-1-al:NAD+ oxidoreductase, EC 1.2.1.3, 1.1.1.70
   H2O + NAD + 3-Butyn-1-al ⇌ 2 H+ + NADH + 3-Butynoate  (cytosol)
   Genes: NZ_AP017367_1_1610147_1608759 or NZ_AP017367_1_2937653_2939086 or NZ_AP017367_1_3377048_3378463 or NZ_AP017367_1_3406301_3404772 or NZ_AP017367_1_834829_833447

Subsystem: phytol degradation